AGORA2 Escherichia coli KTE154: Methane metabolism
Organism: Escherichia coli KTE154
5 reactions and 6 genes.

- D-arabino-6-Phospho-hex-3-ulose <=> D-Fructose 6-phosphate in the cytosol. 6-phospho-3-hexuloisomerase (EC 5.3.1.27), encoded by A317_RS08350 or WP_001149591.1. MetaNetX MNXR85335.
- alpha,beta-Dihydroxyethyl-ThDP + formaldehyde <=> glycerone + H+ + Thiamine diphosphate in the cytosol. alpha,beta-Dihydroxyethyl-TPP:formaldehyde glycolaldehydetransferase, encoded by WP_000006806.1.
- formaldehyde + D-xylulose 5-phosphate(2-) <=> glycerone + Glyceraldehyde 3-phosphate in the cytosol. D-Xylulose-5-phosphate:formaldehyde glycolaldehydetransferase, encoded by WP_000006806.1.
- hydroxymethylglutathione + NAD+ <=> S-formylglutathionate(1-) + H+ + NADH in the cytosol. formaldehyde dehydrogenase (EC 1.1.1, 1.1.1.284), encoded by A317_RS15290 or WP_000842100.1. MetaNetX MNXR2062.
- S-(hydroxymethyl)glutathione(1-) + NADP+ <=> S-formylglutathionate(1-) + H+ + NADPH in the cytosol. S-(hydroxymethyl)glutathione:NADP+ oxidoreductase (EC 1.1.1.284), encoded by WP_000646175.1 or (WP_000842100.1 or A317_RS15290). MetaNetX MNXR8605.

Genes: A317_RS08350, WP_001149591.1, WP_000006806.1, A317_RS15290, WP_000842100.1, WP_000646175.1